pcSecPichia (edkerk/pcSecYeastSpecies): Reactions with no subsystem (part 116 of 128)
Organism: Komagataella phaffii GS115
18061 reactions and 849 genes.

17098. r_PAS_chr1-4_0091_peptide_translation
   874 H2O + 437 ATP + 437 GTP + 7 L-Tyrosyl-tRNA(Tyr) + 7 L-Alanyl-tRNA(Ala) + 12 L-Arginyl-tRNA(Arg) + 7 L-Asparaginyl-tRNA(Asn) + 3 L-Cysteinyl-tRNA(Cys) + 8 L-Glutaminyl-tRNA(Gln) + 12 Glycyl-tRNA(Gly) + 4 L-Histidyl-tRNA(His) + 12 L-Isoleucyl-tRNA(Ile) + 26 L-Leucyl-tRNA(Leu) + 30 L-Lysine-tRNA (Lys) + 7 L-Methionyl-tRNA (Met) + 5 L-Phenylalanyl-tRNA(Phe) + 7 L-Prolyl-tRNA(Pro) + 13 L-Seryl-tRNA(Ser) + 8 L-Threonyl-tRNA(Thr) + 2 L-Tryptophanyl-tRNA(Trp) + 14 L-Valyl-tRNA(Val) + 18 L-Aspartyl-tRNA(Asp) + 16 L-Glutamyl-tRNA(Glu) → 874 H+ + 874 Phosphate + 437 ADP + 437 GDP + 7 tRNA(Tyr) + 7 tRNA(Ala) + 12 tRNA(Arg) + 7 tRNA(Asn) + 3 tRNA(Cys) + 8 tRNA(Gln) + 12 tRNA(Gly) + 4 tRNA(His) + 12 tRNA(Ile) + 26 tRNA(Leu) + 30 tRNA(Lys) + 7 tRNA(Met) + 5 tRNA(Phe) + 7 tRNA(Pro) + 13 tRNA(Ser) + 8 tRNA(Thr) + 2 tRNA(Trp) + 14 tRNA(Val) + 18 tRNA(Asp) + 16 tRNA (Glu) + PAS_chr1-4_0091_peptide  (cytoplasm)

17099. r_PAS_chr1-4_0113_peptide_translation
   1410 H2O + 705 ATP + 705 GTP + 9 L-Tyrosyl-tRNA(Tyr) + 39 L-Alanyl-tRNA(Ala) + 5 L-Arginyl-tRNA(Arg) + 19 L-Asparaginyl-tRNA(Asn) + L-Cysteinyl-tRNA(Cys) + 17 L-Glutaminyl-tRNA(Gln) + 36 Glycyl-tRNA(Gly) + 2 L-Histidyl-tRNA(His) + 12 L-Isoleucyl-tRNA(Ile) + 30 L-Leucyl-tRNA(Leu) + 29 L-Lysine-tRNA (Lys) + 13 L-Methionyl-tRNA (Met) + 7 L-Phenylalanyl-tRNA(Phe) + 13 L-Prolyl-tRNA(Pro) + 43 L-Seryl-tRNA(Ser) + 14 L-Threonyl-tRNA(Thr) + 15 L-Valyl-tRNA(Val) + 22 L-Aspartyl-tRNA(Asp) + 26 L-Glutamyl-tRNA(Glu) → 1410 H+ + 1410 Phosphate + 705 ADP + 705 GDP + 9 tRNA(Tyr) + 39 tRNA(Ala) + 5 tRNA(Arg) + 19 tRNA(Asn) + tRNA(Cys) + 17 tRNA(Gln) + 36 tRNA(Gly) + 2 tRNA(His) + 12 tRNA(Ile) + 30 tRNA(Leu) + 29 tRNA(Lys) + 13 tRNA(Met) + 7 tRNA(Phe) + 13 tRNA(Pro) + 43 tRNA(Ser) + 14 tRNA(Thr) + 15 tRNA(Val) + 22 tRNA(Asp) + 26 tRNA (Glu) + PAS_chr1-4_0113_peptide  (cytoplasm)

17100. r_PAS_chr1-4_0134_peptide_translation
   2274 H2O + 1137 ATP + 1137 GTP + 24 L-Tyrosyl-tRNA(Tyr) + 34 L-Alanyl-tRNA(Ala) + 32 L-Arginyl-tRNA(Arg) + 34 L-Asparaginyl-tRNA(Asn) + 2 L-Cysteinyl-tRNA(Cys) + 29 L-Glutaminyl-tRNA(Gln) + 19 Glycyl-tRNA(Gly) + 17 L-Histidyl-tRNA(His) + 40 L-Isoleucyl-tRNA(Ile) + 63 L-Leucyl-tRNA(Leu) + 46 L-Lysine-tRNA (Lys) + 7 L-Methionyl-tRNA (Met) + 18 L-Phenylalanyl-tRNA(Phe) + 16 L-Prolyl-tRNA(Pro) + 45 L-Seryl-tRNA(Ser) + 22 L-Threonyl-tRNA(Thr) + 4 L-Tryptophanyl-tRNA(Trp) + 36 L-Valyl-tRNA(Val) + 42 L-Aspartyl-tRNA(Asp) + 38 L-Glutamyl-tRNA(Glu) → 2274 H+ + 2274 Phosphate + 1137 ADP + 1137 GDP + 24 tRNA(Tyr) + 34 tRNA(Ala) + 32 tRNA(Arg) + 34 tRNA(Asn) + 2 tRNA(Cys) + 29 tRNA(Gln) + 19 tRNA(Gly) + 17 tRNA(His) + 40 tRNA(Ile) + 63 tRNA(Leu) + 46 tRNA(Lys) + 7 tRNA(Met) + 18 tRNA(Phe) + 16 tRNA(Pro) + 45 tRNA(Ser) + 22 tRNA(Thr) + 4 tRNA(Trp) + 36 tRNA(Val) + 42 tRNA(Asp) + 38 tRNA (Glu) + PAS_chr1-4_0134_peptide  (cytoplasm)

17101. r_PAS_chr1-4_0158_peptide_translation
   874 H2O + 437 ATP + 437 GTP + 3 L-Tyrosyl-tRNA(Tyr) + 15 L-Alanyl-tRNA(Ala) + 7 L-Arginyl-tRNA(Arg) + 7 L-Asparaginyl-tRNA(Asn) + 6 L-Glutaminyl-tRNA(Gln) + 9 Glycyl-tRNA(Gly) + 3 L-Histidyl-tRNA(His) + 6 L-Isoleucyl-tRNA(Ile) + 16 L-Leucyl-tRNA(Leu) + 27 L-Lysine-tRNA (Lys) + 2 L-Methionyl-tRNA (Met) + 13 L-Phenylalanyl-tRNA(Phe) + 8 L-Prolyl-tRNA(Pro) + 16 L-Seryl-tRNA(Ser) + 9 L-Threonyl-tRNA(Thr) + 2 L-Tryptophanyl-tRNA(Trp) + 10 L-Valyl-tRNA(Val) + 26 L-Aspartyl-tRNA(Asp) + 33 L-Glutamyl-tRNA(Glu) → 874 H+ + 874 Phosphate + 437 ADP + 437 GDP + 3 tRNA(Tyr) + 15 tRNA(Ala) + 7 tRNA(Arg) + 7 tRNA(Asn) + 6 tRNA(Gln) + 9 tRNA(Gly) + 3 tRNA(His) + 6 tRNA(Ile) + 16 tRNA(Leu) + 27 tRNA(Lys) + 2 tRNA(Met) + 13 tRNA(Phe) + 8 tRNA(Pro) + 16 tRNA(Ser) + 9 tRNA(Thr) + 2 tRNA(Trp) + 10 tRNA(Val) + 26 tRNA(Asp) + 33 tRNA (Glu) + PAS_chr1-4_0158_peptide  (cytoplasm)

17102. r_PAS_chr1-4_0210_peptide_translation
   2506 H2O + 1253 ATP + 1253 GTP + 28 L-Tyrosyl-tRNA(Tyr) + 32 L-Alanyl-tRNA(Ala) + 33 L-Arginyl-tRNA(Arg) + 37 L-Asparaginyl-tRNA(Asn) + 2 L-Cysteinyl-tRNA(Cys) + 19 L-Glutaminyl-tRNA(Gln) + 24 Glycyl-tRNA(Gly) + 9 L-Histidyl-tRNA(His) + 39 L-Isoleucyl-tRNA(Ile) + 87 L-Leucyl-tRNA(Leu) + 65 L-Lysine-tRNA (Lys) + 6 L-Methionyl-tRNA (Met) + 18 L-Phenylalanyl-tRNA(Phe) + 20 L-Prolyl-tRNA(Pro) + 55 L-Seryl-tRNA(Ser) + 33 L-Threonyl-tRNA(Thr) + L-Tryptophanyl-tRNA(Trp) + 29 L-Valyl-tRNA(Val) + 41 L-Aspartyl-tRNA(Asp) + 48 L-Glutamyl-tRNA(Glu) → 2506 H+ + 2506 Phosphate + 1253 ADP + 1253 GDP + 28 tRNA(Tyr) + 32 tRNA(Ala) + 33 tRNA(Arg) + 37 tRNA(Asn) + 2 tRNA(Cys) + 19 tRNA(Gln) + 24 tRNA(Gly) + 9 tRNA(His) + 39 tRNA(Ile) + 87 tRNA(Leu) + 65 tRNA(Lys) + 6 tRNA(Met) + 18 tRNA(Phe) + 20 tRNA(Pro) + 55 tRNA(Ser) + 33 tRNA(Thr) + tRNA(Trp) + 29 tRNA(Val) + 41 tRNA(Asp) + 48 tRNA (Glu) + PAS_chr1-4_0210_peptide  (cytoplasm)

17103. r_PAS_chr1-4_0231_peptide_translation
   5330 H2O + 2665 ATP + 2665 GTP + 28 L-Tyrosyl-tRNA(Tyr) + 119 L-Alanyl-tRNA(Ala) + 48 L-Arginyl-tRNA(Arg) + 95 L-Asparaginyl-tRNA(Asn) + 2 L-Cysteinyl-tRNA(Cys) + 75 L-Glutaminyl-tRNA(Gln) + 77 Glycyl-tRNA(Gly) + 20 L-Histidyl-tRNA(His) + 62 L-Isoleucyl-tRNA(Ile) + 114 L-Leucyl-tRNA(Leu) + 61 L-Lysine-tRNA (Lys) + 7 L-Methionyl-tRNA (Met) + 50 L-Phenylalanyl-tRNA(Phe) + 107 L-Prolyl-tRNA(Pro) + 176 L-Seryl-tRNA(Ser) + 89 L-Threonyl-tRNA(Thr) + 20 L-Tryptophanyl-tRNA(Trp) + 68 L-Valyl-tRNA(Val) + 58 L-Aspartyl-tRNA(Asp) + 56 L-Glutamyl-tRNA(Glu) → 5330 H+ + 5330 Phosphate + 2665 ADP + 2665 GDP + 28 tRNA(Tyr) + 119 tRNA(Ala) + 48 tRNA(Arg) + 95 tRNA(Asn) + 2 tRNA(Cys) + 75 tRNA(Gln) + 77 tRNA(Gly) + 20 tRNA(His) + 62 tRNA(Ile) + 114 tRNA(Leu) + 61 tRNA(Lys) + 7 tRNA(Met) + 50 tRNA(Phe) + 107 tRNA(Pro) + 176 tRNA(Ser) + 89 tRNA(Thr) + 20 tRNA(Trp) + 68 tRNA(Val) + 58 tRNA(Asp) + 56 tRNA (Glu) + PAS_chr1-4_0231_peptide  (cytoplasm)

17104. r_PAS_chr1-4_0317_peptide_translation
   766 H2O + 383 ATP + 383 GTP + 6 L-Tyrosyl-tRNA(Tyr) + 10 L-Alanyl-tRNA(Ala) + 6 L-Arginyl-tRNA(Arg) + 11 L-Asparaginyl-tRNA(Asn) + L-Cysteinyl-tRNA(Cys) + 9 L-Glutaminyl-tRNA(Gln) + 9 Glycyl-tRNA(Gly) + 2 L-Histidyl-tRNA(His) + 13 L-Isoleucyl-tRNA(Ile) + 17 L-Leucyl-tRNA(Leu) + 13 L-Lysine-tRNA (Lys) + 3 L-Methionyl-tRNA (Met) + 10 L-Phenylalanyl-tRNA(Phe) + 6 L-Prolyl-tRNA(Pro) + 14 L-Seryl-tRNA(Ser) + 10 L-Threonyl-tRNA(Thr) + 22 L-Valyl-tRNA(Val) + 15 L-Aspartyl-tRNA(Asp) + 14 L-Glutamyl-tRNA(Glu) → 766 H+ + 766 Phosphate + 383 ADP + 383 GDP + 6 tRNA(Tyr) + 10 tRNA(Ala) + 6 tRNA(Arg) + 11 tRNA(Asn) + tRNA(Cys) + 9 tRNA(Gln) + 9 tRNA(Gly) + 2 tRNA(His) + 13 tRNA(Ile) + 17 tRNA(Leu) + 13 tRNA(Lys) + 3 tRNA(Met) + 10 tRNA(Phe) + 6 tRNA(Pro) + 14 tRNA(Ser) + 10 tRNA(Thr) + 22 tRNA(Val) + 15 tRNA(Asp) + 14 tRNA (Glu) + PAS_chr1-4_0317_peptide  (cytoplasm)

17105. r_PAS_chr1-4_0334_peptide_translation
   3066 H2O + 1533 ATP + 1533 GTP + 27 L-Tyrosyl-tRNA(Tyr) + 21 L-Alanyl-tRNA(Ala) + 25 L-Arginyl-tRNA(Arg) + 60 L-Asparaginyl-tRNA(Asn) + 4 L-Cysteinyl-tRNA(Cys) + 34 L-Glutaminyl-tRNA(Gln) + 30 Glycyl-tRNA(Gly) + 12 L-Histidyl-tRNA(His) + 64 L-Isoleucyl-tRNA(Ile) + 108 L-Leucyl-tRNA(Leu) + 46 L-Lysine-tRNA (Lys) + 12 L-Methionyl-tRNA (Met) + 33 L-Phenylalanyl-tRNA(Phe) + 17 L-Prolyl-tRNA(Pro) + 80 L-Seryl-tRNA(Ser) + 49 L-Threonyl-tRNA(Thr) + 3 L-Tryptophanyl-tRNA(Trp) + 47 L-Valyl-tRNA(Val) + 42 L-Aspartyl-tRNA(Asp) + 52 L-Glutamyl-tRNA(Glu) → 3066 H+ + 3066 Phosphate + 1533 ADP + 1533 GDP + 27 tRNA(Tyr) + 21 tRNA(Ala) + 25 tRNA(Arg) + 60 tRNA(Asn) + 4 tRNA(Cys) + 34 tRNA(Gln) + 30 tRNA(Gly) + 12 tRNA(His) + 64 tRNA(Ile) + 108 tRNA(Leu) + 46 tRNA(Lys) + 12 tRNA(Met) + 33 tRNA(Phe) + 17 tRNA(Pro) + 80 tRNA(Ser) + 49 tRNA(Thr) + 3 tRNA(Trp) + 47 tRNA(Val) + 42 tRNA(Asp) + 52 tRNA (Glu) + PAS_chr1-4_0334_peptide  (cytoplasm)

17106. r_PAS_chr1-4_0432_peptide_translation
   6134 H2O + 3067 ATP + 3067 GTP + 34 L-Tyrosyl-tRNA(Tyr) + 81 L-Alanyl-tRNA(Ala) + 49 L-Arginyl-tRNA(Arg) + 74 L-Asparaginyl-tRNA(Asn) + 23 L-Cysteinyl-tRNA(Cys) + 68 L-Glutaminyl-tRNA(Gln) + 65 Glycyl-tRNA(Gly) + 36 L-Histidyl-tRNA(His) + 117 L-Isoleucyl-tRNA(Ile) + 189 L-Leucyl-tRNA(Leu) + 100 L-Lysine-tRNA (Lys) + 29 L-Methionyl-tRNA (Met) + 69 L-Phenylalanyl-tRNA(Phe) + 54 L-Prolyl-tRNA(Pro) + 149 L-Seryl-tRNA(Ser) + 97 L-Threonyl-tRNA(Thr) + 10 L-Tryptophanyl-tRNA(Trp) + 90 L-Valyl-tRNA(Val) + 99 L-Aspartyl-tRNA(Asp) + 100 L-Glutamyl-tRNA(Glu) → 6134 H+ + 6134 Phosphate + 3067 ADP + 3067 GDP + 34 tRNA(Tyr) + 81 tRNA(Ala) + 49 tRNA(Arg) + 74 tRNA(Asn) + 23 tRNA(Cys) + 68 tRNA(Gln) + 65 tRNA(Gly) + 36 tRNA(His) + 117 tRNA(Ile) + 189 tRNA(Leu) + 100 tRNA(Lys) + 29 tRNA(Met) + 69 tRNA(Phe) + 54 tRNA(Pro) + 149 tRNA(Ser) + 97 tRNA(Thr) + 10 tRNA(Trp) + 90 tRNA(Val) + 99 tRNA(Asp) + 100 tRNA (Glu) + PAS_chr1-4_0432_peptide  (cytoplasm)

17107. r_PAS_chr1-4_0452_peptide_translation
   3166 H2O + 1583 ATP + 1583 GTP + 23 L-Tyrosyl-tRNA(Tyr) + 40 L-Alanyl-tRNA(Ala) + 32 L-Arginyl-tRNA(Arg) + 31 L-Asparaginyl-tRNA(Asn) + 9 L-Cysteinyl-tRNA(Cys) + 45 L-Glutaminyl-tRNA(Gln) + 24 Glycyl-tRNA(Gly) + 13 L-Histidyl-tRNA(His) + 67 L-Isoleucyl-tRNA(Ile) + 86 L-Leucyl-tRNA(Leu) + 60 L-Lysine-tRNA (Lys) + 11 L-Methionyl-tRNA (Met) + 49 L-Phenylalanyl-tRNA(Phe) + 15 L-Prolyl-tRNA(Pro) + 58 L-Seryl-tRNA(Ser) + 36 L-Threonyl-tRNA(Thr) + 7 L-Tryptophanyl-tRNA(Trp) + 44 L-Valyl-tRNA(Val) + 58 L-Aspartyl-tRNA(Asp) + 83 L-Glutamyl-tRNA(Glu) → 3166 H+ + 3166 Phosphate + 1583 ADP + 1583 GDP + 23 tRNA(Tyr) + 40 tRNA(Ala) + 32 tRNA(Arg) + 31 tRNA(Asn) + 9 tRNA(Cys) + 45 tRNA(Gln) + 24 tRNA(Gly) + 13 tRNA(His) + 67 tRNA(Ile) + 86 tRNA(Leu) + 60 tRNA(Lys) + 11 tRNA(Met) + 49 tRNA(Phe) + 15 tRNA(Pro) + 58 tRNA(Ser) + 36 tRNA(Thr) + 7 tRNA(Trp) + 44 tRNA(Val) + 58 tRNA(Asp) + 83 tRNA (Glu) + PAS_chr1-4_0452_peptide  (cytoplasm)

17108. r_PAS_chr1-4_0546_peptide_translation
   6630 H2O + 3315 ATP + 3315 GTP + 69 L-Tyrosyl-tRNA(Tyr) + 124 L-Alanyl-tRNA(Ala) + 56 L-Arginyl-tRNA(Arg) + 101 L-Asparaginyl-tRNA(Asn) + 18 L-Cysteinyl-tRNA(Cys) + 81 L-Glutaminyl-tRNA(Gln) + 75 Glycyl-tRNA(Gly) + 28 L-Histidyl-tRNA(His) + 123 L-Isoleucyl-tRNA(Ile) + 192 L-Leucyl-tRNA(Leu) + 109 L-Lysine-tRNA (Lys) + 17 L-Methionyl-tRNA (Met) + 72 L-Phenylalanyl-tRNA(Phe) + 62 L-Prolyl-tRNA(Pro) + 101 L-Seryl-tRNA(Ser) + 75 L-Threonyl-tRNA(Thr) + 15 L-Tryptophanyl-tRNA(Trp) + 110 L-Valyl-tRNA(Val) + 102 L-Aspartyl-tRNA(Asp) + 127 L-Glutamyl-tRNA(Glu) → 6630 H+ + 6630 Phosphate + 3315 ADP + 3315 GDP + 69 tRNA(Tyr) + 124 tRNA(Ala) + 56 tRNA(Arg) + 101 tRNA(Asn) + 18 tRNA(Cys) + 81 tRNA(Gln) + 75 tRNA(Gly) + 28 tRNA(His) + 123 tRNA(Ile) + 192 tRNA(Leu) + 109 tRNA(Lys) + 17 tRNA(Met) + 72 tRNA(Phe) + 62 tRNA(Pro) + 101 tRNA(Ser) + 75 tRNA(Thr) + 15 tRNA(Trp) + 110 tRNA(Val) + 102 tRNA(Asp) + 127 tRNA (Glu) + PAS_chr1-4_0546_peptide  (cytoplasm)

17109. r_PAS_chr1-4_0550_peptide_translation
   1990 H2O + 995 ATP + 995 GTP + 10 L-Tyrosyl-tRNA(Tyr) + 19 L-Alanyl-tRNA(Ala) + 27 L-Arginyl-tRNA(Arg) + 36 L-Asparaginyl-tRNA(Asn) + 2 L-Cysteinyl-tRNA(Cys) + 24 L-Glutaminyl-tRNA(Gln) + 20 Glycyl-tRNA(Gly) + 18 L-Histidyl-tRNA(His) + 30 L-Isoleucyl-tRNA(Ile) + 42 L-Leucyl-tRNA(Leu) + 42 L-Lysine-tRNA (Lys) + 9 L-Methionyl-tRNA (Met) + 16 L-Phenylalanyl-tRNA(Phe) + 30 L-Prolyl-tRNA(Pro) + 36 L-Seryl-tRNA(Ser) + 35 L-Threonyl-tRNA(Thr) + 4 L-Tryptophanyl-tRNA(Trp) + 23 L-Valyl-tRNA(Val) + 42 L-Aspartyl-tRNA(Asp) + 32 L-Glutamyl-tRNA(Glu) → 1990 H+ + 1990 Phosphate + 995 ADP + 995 GDP + 10 tRNA(Tyr) + 19 tRNA(Ala) + 27 tRNA(Arg) + 36 tRNA(Asn) + 2 tRNA(Cys) + 24 tRNA(Gln) + 20 tRNA(Gly) + 18 tRNA(His) + 30 tRNA(Ile) + 42 tRNA(Leu) + 42 tRNA(Lys) + 9 tRNA(Met) + 16 tRNA(Phe) + 30 tRNA(Pro) + 36 tRNA(Ser) + 35 tRNA(Thr) + 4 tRNA(Trp) + 23 tRNA(Val) + 42 tRNA(Asp) + 32 tRNA (Glu) + PAS_chr1-4_0550_peptide  (cytoplasm)

17110. r_PAS_chr1-4_0629_peptide_translation
   1922 H2O + 961 ATP + 961 GTP + 19 L-Tyrosyl-tRNA(Tyr) + 33 L-Alanyl-tRNA(Ala) + 11 L-Arginyl-tRNA(Arg) + 25 L-Asparaginyl-tRNA(Asn) + 3 L-Cysteinyl-tRNA(Cys) + 14 L-Glutaminyl-tRNA(Gln) + 35 Glycyl-tRNA(Gly) + L-Histidyl-tRNA(His) + 35 L-Isoleucyl-tRNA(Ile) + 70 L-Leucyl-tRNA(Leu) + 19 L-Lysine-tRNA (Lys) + 3 L-Methionyl-tRNA (Met) + 41 L-Phenylalanyl-tRNA(Phe) + 21 L-Prolyl-tRNA(Pro) + 45 L-Seryl-tRNA(Ser) + 25 L-Threonyl-tRNA(Thr) + 7 L-Tryptophanyl-tRNA(Trp) + 44 L-Valyl-tRNA(Val) + 13 L-Aspartyl-tRNA(Asp) + 16 L-Glutamyl-tRNA(Glu) → 1922 H+ + 1922 Phosphate + 961 ADP + 961 GDP + 19 tRNA(Tyr) + 33 tRNA(Ala) + 11 tRNA(Arg) + 25 tRNA(Asn) + 3 tRNA(Cys) + 14 tRNA(Gln) + 35 tRNA(Gly) + tRNA(His) + 35 tRNA(Ile) + 70 tRNA(Leu) + 19 tRNA(Lys) + 3 tRNA(Met) + 41 tRNA(Phe) + 21 tRNA(Pro) + 45 tRNA(Ser) + 25 tRNA(Thr) + 7 tRNA(Trp) + 44 tRNA(Val) + 13 tRNA(Asp) + 16 tRNA (Glu) + PAS_chr1-4_0629_peptide  (cytoplasm)

17111. r_PAS_chr2-1_0039_peptide_translation
   3670 H2O + 1835 ATP + 1835 GTP + 31 L-Tyrosyl-tRNA(Tyr) + 28 L-Alanyl-tRNA(Ala) + 26 L-Arginyl-tRNA(Arg) + 79 L-Asparaginyl-tRNA(Asn) + 9 L-Cysteinyl-tRNA(Cys) + 41 L-Glutaminyl-tRNA(Gln) + 27 Glycyl-tRNA(Gly) + 15 L-Histidyl-tRNA(His) + 70 L-Isoleucyl-tRNA(Ile) + 116 L-Leucyl-tRNA(Leu) + 74 L-Lysine-tRNA (Lys) + 21 L-Methionyl-tRNA (Met) + 58 L-Phenylalanyl-tRNA(Phe) + 14 L-Prolyl-tRNA(Pro) + 86 L-Seryl-tRNA(Ser) + 41 L-Threonyl-tRNA(Thr) + 6 L-Tryptophanyl-tRNA(Trp) + 49 L-Valyl-tRNA(Val) + 57 L-Aspartyl-tRNA(Asp) + 69 L-Glutamyl-tRNA(Glu) → 3670 H+ + 3670 Phosphate + 1835 ADP + 1835 GDP + 31 tRNA(Tyr) + 28 tRNA(Ala) + 26 tRNA(Arg) + 79 tRNA(Asn) + 9 tRNA(Cys) + 41 tRNA(Gln) + 27 tRNA(Gly) + 15 tRNA(His) + 70 tRNA(Ile) + 116 tRNA(Leu) + 74 tRNA(Lys) + 21 tRNA(Met) + 58 tRNA(Phe) + 14 tRNA(Pro) + 86 tRNA(Ser) + 41 tRNA(Thr) + 6 tRNA(Trp) + 49 tRNA(Val) + 57 tRNA(Asp) + 69 tRNA (Glu) + PAS_chr2-1_0039_peptide  (cytoplasm)

17112. r_PAS_chr2-1_0076_peptide_translation
   762 H2O + 381 ATP + 381 GTP + 4 L-Tyrosyl-tRNA(Tyr) + 10 L-Alanyl-tRNA(Ala) + 6 L-Arginyl-tRNA(Arg) + 7 L-Asparaginyl-tRNA(Asn) + 9 L-Glutaminyl-tRNA(Gln) + 6 Glycyl-tRNA(Gly) + L-Histidyl-tRNA(His) + 10 L-Isoleucyl-tRNA(Ile) + 19 L-Leucyl-tRNA(Leu) + 21 L-Lysine-tRNA (Lys) + 4 L-Methionyl-tRNA (Met) + 3 L-Phenylalanyl-tRNA(Phe) + 11 L-Prolyl-tRNA(Pro) + 26 L-Seryl-tRNA(Ser) + 7 L-Threonyl-tRNA(Thr) + 2 L-Tryptophanyl-tRNA(Trp) + 20 L-Valyl-tRNA(Val) + 13 L-Aspartyl-tRNA(Asp) + 11 L-Glutamyl-tRNA(Glu) → 762 H+ + 762 Phosphate + 381 ADP + 381 GDP + 4 tRNA(Tyr) + 10 tRNA(Ala) + 6 tRNA(Arg) + 7 tRNA(Asn) + 9 tRNA(Gln) + 6 tRNA(Gly) + tRNA(His) + 10 tRNA(Ile) + 19 tRNA(Leu) + 21 tRNA(Lys) + 4 tRNA(Met) + 3 tRNA(Phe) + 11 tRNA(Pro) + 26 tRNA(Ser) + 7 tRNA(Thr) + 2 tRNA(Trp) + 20 tRNA(Val) + 13 tRNA(Asp) + 11 tRNA (Glu) + PAS_chr2-1_0076_peptide  (cytoplasm)

17113. r_PAS_chr2-1_0282_peptide_translation
   1790 H2O + 895 ATP + 895 GTP + 12 L-Tyrosyl-tRNA(Tyr) + 50 L-Alanyl-tRNA(Ala) + 26 L-Arginyl-tRNA(Arg) + 17 L-Asparaginyl-tRNA(Asn) + 16 L-Glutaminyl-tRNA(Gln) + 20 Glycyl-tRNA(Gly) + 8 L-Histidyl-tRNA(His) + 18 L-Isoleucyl-tRNA(Ile) + 24 L-Leucyl-tRNA(Leu) + 57 L-Lysine-tRNA (Lys) + 5 L-Methionyl-tRNA (Met) + 23 L-Phenylalanyl-tRNA(Phe) + 18 L-Prolyl-tRNA(Pro) + 26 L-Seryl-tRNA(Ser) + 17 L-Threonyl-tRNA(Thr) + 5 L-Tryptophanyl-tRNA(Trp) + 22 L-Valyl-tRNA(Val) + 34 L-Aspartyl-tRNA(Asp) + 49 L-Glutamyl-tRNA(Glu) → 1790 H+ + 1790 Phosphate + 895 ADP + 895 GDP + 12 tRNA(Tyr) + 50 tRNA(Ala) + 26 tRNA(Arg) + 17 tRNA(Asn) + 16 tRNA(Gln) + 20 tRNA(Gly) + 8 tRNA(His) + 18 tRNA(Ile) + 24 tRNA(Leu) + 57 tRNA(Lys) + 5 tRNA(Met) + 23 tRNA(Phe) + 18 tRNA(Pro) + 26 tRNA(Ser) + 17 tRNA(Thr) + 5 tRNA(Trp) + 22 tRNA(Val) + 34 tRNA(Asp) + 49 tRNA (Glu) + PAS_chr2-1_0282_peptide  (cytoplasm)

17114. r_PAS_chr2-1_0287_peptide_translation
   1254 H2O + 627 ATP + 627 GTP + 19 L-Tyrosyl-tRNA(Tyr) + 14 L-Alanyl-tRNA(Ala) + 14 L-Arginyl-tRNA(Arg) + 13 L-Asparaginyl-tRNA(Asn) + 13 L-Glutaminyl-tRNA(Gln) + 22 Glycyl-tRNA(Gly) + 4 L-Histidyl-tRNA(His) + 24 L-Isoleucyl-tRNA(Ile) + 37 L-Leucyl-tRNA(Leu) + 17 L-Lysine-tRNA (Lys) + 9 L-Methionyl-tRNA (Met) + 28 L-Phenylalanyl-tRNA(Phe) + 11 L-Prolyl-tRNA(Pro) + 24 L-Seryl-tRNA(Ser) + 15 L-Threonyl-tRNA(Thr) + 5 L-Tryptophanyl-tRNA(Trp) + 25 L-Valyl-tRNA(Val) + 9 L-Aspartyl-tRNA(Asp) + 10 L-Glutamyl-tRNA(Glu) → 1254 H+ + 1254 Phosphate + 627 ADP + 627 GDP + 19 tRNA(Tyr) + 14 tRNA(Ala) + 14 tRNA(Arg) + 13 tRNA(Asn) + 13 tRNA(Gln) + 22 tRNA(Gly) + 4 tRNA(His) + 24 tRNA(Ile) + 37 tRNA(Leu) + 17 tRNA(Lys) + 9 tRNA(Met) + 28 tRNA(Phe) + 11 tRNA(Pro) + 24 tRNA(Ser) + 15 tRNA(Thr) + 5 tRNA(Trp) + 25 tRNA(Val) + 9 tRNA(Asp) + 10 tRNA (Glu) + PAS_chr2-1_0287_peptide  (cytoplasm)

17115. r_PAS_chr2-1_0297_peptide_translation
   3230 H2O + 1615 ATP + 1615 GTP + 28 L-Tyrosyl-tRNA(Tyr) + 20 L-Alanyl-tRNA(Ala) + 33 L-Arginyl-tRNA(Arg) + 53 L-Asparaginyl-tRNA(Asn) + 10 L-Cysteinyl-tRNA(Cys) + 33 L-Glutaminyl-tRNA(Gln) + 19 Glycyl-tRNA(Gly) + 14 L-Histidyl-tRNA(His) + 86 L-Isoleucyl-tRNA(Ile) + 91 L-Leucyl-tRNA(Leu) + 67 L-Lysine-tRNA (Lys) + 18 L-Methionyl-tRNA (Met) + 42 L-Phenylalanyl-tRNA(Phe) + 22 L-Prolyl-tRNA(Pro) + 75 L-Seryl-tRNA(Ser) + 40 L-Threonyl-tRNA(Thr) + 5 L-Tryptophanyl-tRNA(Trp) + 35 L-Valyl-tRNA(Val) + 51 L-Aspartyl-tRNA(Asp) + 65 L-Glutamyl-tRNA(Glu) → 3230 H+ + 3230 Phosphate + 1615 ADP + 1615 GDP + 28 tRNA(Tyr) + 20 tRNA(Ala) + 33 tRNA(Arg) + 53 tRNA(Asn) + 10 tRNA(Cys) + 33 tRNA(Gln) + 19 tRNA(Gly) + 14 tRNA(His) + 86 tRNA(Ile) + 91 tRNA(Leu) + 67 tRNA(Lys) + 18 tRNA(Met) + 42 tRNA(Phe) + 22 tRNA(Pro) + 75 tRNA(Ser) + 40 tRNA(Thr) + 5 tRNA(Trp) + 35 tRNA(Val) + 51 tRNA(Asp) + 65 tRNA (Glu) + PAS_chr2-1_0297_peptide  (cytoplasm)

17116. r_PAS_chr2-1_0379_peptide_translation
   2238 H2O + 1119 ATP + 1119 GTP + 12 L-Tyrosyl-tRNA(Tyr) + 29 L-Alanyl-tRNA(Ala) + 17 L-Arginyl-tRNA(Arg) + 28 L-Asparaginyl-tRNA(Asn) + 4 L-Cysteinyl-tRNA(Cys) + 22 L-Glutaminyl-tRNA(Gln) + 41 Glycyl-tRNA(Gly) + 7 L-Histidyl-tRNA(His) + 28 L-Isoleucyl-tRNA(Ile) + 56 L-Leucyl-tRNA(Leu) + 52 L-Lysine-tRNA (Lys) + 8 L-Methionyl-tRNA (Met) + 26 L-Phenylalanyl-tRNA(Phe) + 16 L-Prolyl-tRNA(Pro) + 50 L-Seryl-tRNA(Ser) + 42 L-Threonyl-tRNA(Thr) + 4 L-Tryptophanyl-tRNA(Trp) + 43 L-Valyl-tRNA(Val) + 39 L-Aspartyl-tRNA(Asp) + 35 L-Glutamyl-tRNA(Glu) → 2238 H+ + 2238 Phosphate + 1119 ADP + 1119 GDP + 12 tRNA(Tyr) + 29 tRNA(Ala) + 17 tRNA(Arg) + 28 tRNA(Asn) + 4 tRNA(Cys) + 22 tRNA(Gln) + 41 tRNA(Gly) + 7 tRNA(His) + 28 tRNA(Ile) + 56 tRNA(Leu) + 52 tRNA(Lys) + 8 tRNA(Met) + 26 tRNA(Phe) + 16 tRNA(Pro) + 50 tRNA(Ser) + 42 tRNA(Thr) + 4 tRNA(Trp) + 43 tRNA(Val) + 39 tRNA(Asp) + 35 tRNA (Glu) + PAS_chr2-1_0379_peptide  (cytoplasm)

17117. r_PAS_chr2-1_0417_peptide_translation
   2430 H2O + 1215 ATP + 1215 GTP + 27 L-Tyrosyl-tRNA(Tyr) + 22 L-Alanyl-tRNA(Ala) + 26 L-Arginyl-tRNA(Arg) + 38 L-Asparaginyl-tRNA(Asn) + 9 L-Cysteinyl-tRNA(Cys) + 15 L-Glutaminyl-tRNA(Gln) + 26 Glycyl-tRNA(Gly) + 11 L-Histidyl-tRNA(His) + 33 L-Isoleucyl-tRNA(Ile) + 64 L-Leucyl-tRNA(Leu) + 35 L-Lysine-tRNA (Lys) + 12 L-Methionyl-tRNA (Met) + 30 L-Phenylalanyl-tRNA(Phe) + 38 L-Prolyl-tRNA(Pro) + 50 L-Seryl-tRNA(Ser) + 44 L-Threonyl-tRNA(Thr) + 11 L-Tryptophanyl-tRNA(Trp) + 42 L-Valyl-tRNA(Val) + 35 L-Aspartyl-tRNA(Asp) + 39 L-Glutamyl-tRNA(Glu) → 2430 H+ + 2430 Phosphate + 1215 ADP + 1215 GDP + 27 tRNA(Tyr) + 22 tRNA(Ala) + 26 tRNA(Arg) + 38 tRNA(Asn) + 9 tRNA(Cys) + 15 tRNA(Gln) + 26 tRNA(Gly) + 11 tRNA(His) + 33 tRNA(Ile) + 64 tRNA(Leu) + 35 tRNA(Lys) + 12 tRNA(Met) + 30 tRNA(Phe) + 38 tRNA(Pro) + 50 tRNA(Ser) + 44 tRNA(Thr) + 11 tRNA(Trp) + 42 tRNA(Val) + 35 tRNA(Asp) + 39 tRNA (Glu) + PAS_chr2-1_0417_peptide  (cytoplasm)

17118. r_PAS_chr2-1_0433_peptide_translation
   774 H2O + 387 ATP + 387 GTP + 7 L-Tyrosyl-tRNA(Tyr) + 14 L-Alanyl-tRNA(Ala) + 13 L-Arginyl-tRNA(Arg) + 5 L-Asparaginyl-tRNA(Asn) + L-Cysteinyl-tRNA(Cys) + 13 L-Glutaminyl-tRNA(Gln) + 5 Glycyl-tRNA(Gly) + 20 L-Isoleucyl-tRNA(Ile) + 22 L-Leucyl-tRNA(Leu) + 16 L-Lysine-tRNA (Lys) + 5 L-Methionyl-tRNA (Met) + 9 L-Phenylalanyl-tRNA(Phe) + 11 L-Prolyl-tRNA(Pro) + 5 L-Seryl-tRNA(Ser) + 6 L-Threonyl-tRNA(Thr) + 2 L-Tryptophanyl-tRNA(Trp) + 9 L-Valyl-tRNA(Val) + 8 L-Aspartyl-tRNA(Asp) + 22 L-Glutamyl-tRNA(Glu) → 774 H+ + 774 Phosphate + 387 ADP + 387 GDP + 7 tRNA(Tyr) + 14 tRNA(Ala) + 13 tRNA(Arg) + 5 tRNA(Asn) + tRNA(Cys) + 13 tRNA(Gln) + 5 tRNA(Gly) + 20 tRNA(Ile) + 22 tRNA(Leu) + 16 tRNA(Lys) + 5 tRNA(Met) + 9 tRNA(Phe) + 11 tRNA(Pro) + 5 tRNA(Ser) + 6 tRNA(Thr) + 2 tRNA(Trp) + 9 tRNA(Val) + 8 tRNA(Asp) + 22 tRNA (Glu) + PAS_chr2-1_0433_peptide  (cytoplasm)

17119. r_PAS_chr2-1_0448_peptide_translation
   786 H2O + 393 ATP + 393 GTP + 8 L-Tyrosyl-tRNA(Tyr) + 13 L-Alanyl-tRNA(Ala) + 7 L-Arginyl-tRNA(Arg) + 11 L-Asparaginyl-tRNA(Asn) + 4 L-Glutaminyl-tRNA(Gln) + 10 Glycyl-tRNA(Gly) + 2 L-Histidyl-tRNA(His) + 9 L-Isoleucyl-tRNA(Ile) + 22 L-Leucyl-tRNA(Leu) + 19 L-Lysine-tRNA (Lys) + 9 L-Methionyl-tRNA (Met) + 10 L-Phenylalanyl-tRNA(Phe) + 9 L-Prolyl-tRNA(Pro) + 14 L-Seryl-tRNA(Ser) + 9 L-Threonyl-tRNA(Thr) + 10 L-Valyl-tRNA(Val) + 16 L-Aspartyl-tRNA(Asp) + 14 L-Glutamyl-tRNA(Glu) → 786 H+ + 786 Phosphate + 393 ADP + 393 GDP + 8 tRNA(Tyr) + 13 tRNA(Ala) + 7 tRNA(Arg) + 11 tRNA(Asn) + 4 tRNA(Gln) + 10 tRNA(Gly) + 2 tRNA(His) + 9 tRNA(Ile) + 22 tRNA(Leu) + 19 tRNA(Lys) + 9 tRNA(Met) + 10 tRNA(Phe) + 9 tRNA(Pro) + 14 tRNA(Ser) + 9 tRNA(Thr) + 10 tRNA(Val) + 16 tRNA(Asp) + 14 tRNA (Glu) + PAS_chr2-1_0448_peptide  (cytoplasm)

17120. r_PAS_chr2-1_0537_peptide_translation
   3246 H2O + 1623 ATP + 1623 GTP + 22 L-Tyrosyl-tRNA(Tyr) + 57 L-Alanyl-tRNA(Ala) + 25 L-Arginyl-tRNA(Arg) + 50 L-Asparaginyl-tRNA(Asn) + 7 L-Cysteinyl-tRNA(Cys) + 35 L-Glutaminyl-tRNA(Gln) + 40 Glycyl-tRNA(Gly) + 12 L-Histidyl-tRNA(His) + 55 L-Isoleucyl-tRNA(Ile) + 109 L-Leucyl-tRNA(Leu) + 59 L-Lysine-tRNA (Lys) + 14 L-Methionyl-tRNA (Met) + 27 L-Phenylalanyl-tRNA(Phe) + 32 L-Prolyl-tRNA(Pro) + 69 L-Seryl-tRNA(Ser) + 58 L-Threonyl-tRNA(Thr) + 2 L-Tryptophanyl-tRNA(Trp) + 51 L-Valyl-tRNA(Val) + 45 L-Aspartyl-tRNA(Asp) + 42 L-Glutamyl-tRNA(Glu) → 3246 H+ + 3246 Phosphate + 1623 ADP + 1623 GDP + 22 tRNA(Tyr) + 57 tRNA(Ala) + 25 tRNA(Arg) + 50 tRNA(Asn) + 7 tRNA(Cys) + 35 tRNA(Gln) + 40 tRNA(Gly) + 12 tRNA(His) + 55 tRNA(Ile) + 109 tRNA(Leu) + 59 tRNA(Lys) + 14 tRNA(Met) + 27 tRNA(Phe) + 32 tRNA(Pro) + 69 tRNA(Ser) + 58 tRNA(Thr) + 2 tRNA(Trp) + 51 tRNA(Val) + 45 tRNA(Asp) + 42 tRNA (Glu) + PAS_chr2-1_0537_peptide  (cytoplasm)

17121. r_PAS_chr2-1_0546_peptide_translation
   894 H2O + 447 ATP + 447 GTP + 9 L-Tyrosyl-tRNA(Tyr) + 13 L-Alanyl-tRNA(Ala) + 11 L-Arginyl-tRNA(Arg) + 8 L-Asparaginyl-tRNA(Asn) + 2 L-Cysteinyl-tRNA(Cys) + 13 L-Glutaminyl-tRNA(Gln) + 10 Glycyl-tRNA(Gly) + 7 L-Histidyl-tRNA(His) + 17 L-Isoleucyl-tRNA(Ile) + 28 L-Leucyl-tRNA(Leu) + 3 L-Lysine-tRNA (Lys) + 11 L-Methionyl-tRNA (Met) + 19 L-Phenylalanyl-tRNA(Phe) + 9 L-Prolyl-tRNA(Pro) + 19 L-Seryl-tRNA(Ser) + 7 L-Threonyl-tRNA(Thr) + 7 L-Tryptophanyl-tRNA(Trp) + 16 L-Valyl-tRNA(Val) + 5 L-Aspartyl-tRNA(Asp) + 9 L-Glutamyl-tRNA(Glu) → 894 H+ + 894 Phosphate + 447 ADP + 447 GDP + 9 tRNA(Tyr) + 13 tRNA(Ala) + 11 tRNA(Arg) + 8 tRNA(Asn) + 2 tRNA(Cys) + 13 tRNA(Gln) + 10 tRNA(Gly) + 7 tRNA(His) + 17 tRNA(Ile) + 28 tRNA(Leu) + 3 tRNA(Lys) + 11 tRNA(Met) + 19 tRNA(Phe) + 9 tRNA(Pro) + 19 tRNA(Ser) + 7 tRNA(Thr) + 7 tRNA(Trp) + 16 tRNA(Val) + 5 tRNA(Asp) + 9 tRNA (Glu) + PAS_chr2-1_0546_peptide  (cytoplasm)

17122. r_PAS_chr2-1_0564_peptide_translation
   938 H2O + 469 ATP + 469 GTP + 7 L-Tyrosyl-tRNA(Tyr) + 11 L-Alanyl-tRNA(Ala) + 13 L-Arginyl-tRNA(Arg) + 13 L-Asparaginyl-tRNA(Asn) + 3 L-Cysteinyl-tRNA(Cys) + 10 L-Glutaminyl-tRNA(Gln) + 7 Glycyl-tRNA(Gly) + 8 L-Histidyl-tRNA(His) + 7 L-Isoleucyl-tRNA(Ile) + 27 L-Leucyl-tRNA(Leu) + 20 L-Lysine-tRNA (Lys) + 4 L-Methionyl-tRNA (Met) + 16 L-Phenylalanyl-tRNA(Phe) + 6 L-Prolyl-tRNA(Pro) + 12 L-Seryl-tRNA(Ser) + 16 L-Threonyl-tRNA(Thr) + 3 L-Tryptophanyl-tRNA(Trp) + 21 L-Valyl-tRNA(Val) + 11 L-Aspartyl-tRNA(Asp) + 19 L-Glutamyl-tRNA(Glu) → 938 H+ + 938 Phosphate + 469 ADP + 469 GDP + 7 tRNA(Tyr) + 11 tRNA(Ala) + 13 tRNA(Arg) + 13 tRNA(Asn) + 3 tRNA(Cys) + 10 tRNA(Gln) + 7 tRNA(Gly) + 8 tRNA(His) + 7 tRNA(Ile) + 27 tRNA(Leu) + 20 tRNA(Lys) + 4 tRNA(Met) + 16 tRNA(Phe) + 6 tRNA(Pro) + 12 tRNA(Ser) + 16 tRNA(Thr) + 3 tRNA(Trp) + 21 tRNA(Val) + 11 tRNA(Asp) + 19 tRNA (Glu) + PAS_chr2-1_0564_peptide  (cytoplasm)

17123. r_PAS_chr2-1_0572_peptide_translation
   1710 H2O + 855 ATP + 855 GTP + 13 L-Tyrosyl-tRNA(Tyr) + 35 L-Alanyl-tRNA(Ala) + 19 L-Arginyl-tRNA(Arg) + 21 L-Asparaginyl-tRNA(Asn) + 3 L-Cysteinyl-tRNA(Cys) + 13 L-Glutaminyl-tRNA(Gln) + 30 Glycyl-tRNA(Gly) + 4 L-Histidyl-tRNA(His) + 21 L-Isoleucyl-tRNA(Ile) + 38 L-Leucyl-tRNA(Leu) + 38 L-Lysine-tRNA (Lys) + 11 L-Methionyl-tRNA (Met) + 15 L-Phenylalanyl-tRNA(Phe) + 19 L-Prolyl-tRNA(Pro) + 30 L-Seryl-tRNA(Ser) + 23 L-Threonyl-tRNA(Thr) + 4 L-Tryptophanyl-tRNA(Trp) + 22 L-Valyl-tRNA(Val) + 32 L-Aspartyl-tRNA(Asp) + 36 L-Glutamyl-tRNA(Glu) → 1710 H+ + 1710 Phosphate + 855 ADP + 855 GDP + 13 tRNA(Tyr) + 35 tRNA(Ala) + 19 tRNA(Arg) + 21 tRNA(Asn) + 3 tRNA(Cys) + 13 tRNA(Gln) + 30 tRNA(Gly) + 4 tRNA(His) + 21 tRNA(Ile) + 38 tRNA(Leu) + 38 tRNA(Lys) + 11 tRNA(Met) + 15 tRNA(Phe) + 19 tRNA(Pro) + 30 tRNA(Ser) + 23 tRNA(Thr) + 4 tRNA(Trp) + 22 tRNA(Val) + 32 tRNA(Asp) + 36 tRNA (Glu) + PAS_chr2-1_0572_peptide  (cytoplasm)

17124. r_PAS_chr2-1_0589_peptide_translation
   706 H2O + 353 ATP + 353 GTP + 13 L-Tyrosyl-tRNA(Tyr) + 10 L-Alanyl-tRNA(Ala) + 5 L-Arginyl-tRNA(Arg) + 13 L-Asparaginyl-tRNA(Asn) + 5 L-Glutaminyl-tRNA(Gln) + 11 Glycyl-tRNA(Gly) + 2 L-Histidyl-tRNA(His) + 15 L-Isoleucyl-tRNA(Ile) + 22 L-Leucyl-tRNA(Leu) + 15 L-Lysine-tRNA (Lys) + 3 L-Methionyl-tRNA (Met) + 7 L-Phenylalanyl-tRNA(Phe) + 4 L-Prolyl-tRNA(Pro) + 9 L-Seryl-tRNA(Ser) + 10 L-Threonyl-tRNA(Thr) + L-Tryptophanyl-tRNA(Trp) + 11 L-Valyl-tRNA(Val) + 9 L-Aspartyl-tRNA(Asp) + 11 L-Glutamyl-tRNA(Glu) → 706 H+ + 706 Phosphate + 353 ADP + 353 GDP + 13 tRNA(Tyr) + 10 tRNA(Ala) + 5 tRNA(Arg) + 13 tRNA(Asn) + 5 tRNA(Gln) + 11 tRNA(Gly) + 2 tRNA(His) + 15 tRNA(Ile) + 22 tRNA(Leu) + 15 tRNA(Lys) + 3 tRNA(Met) + 7 tRNA(Phe) + 4 tRNA(Pro) + 9 tRNA(Ser) + 10 tRNA(Thr) + tRNA(Trp) + 11 tRNA(Val) + 9 tRNA(Asp) + 11 tRNA (Glu) + PAS_chr2-1_0589_peptide  (cytoplasm)

17125. r_PAS_chr2-1_0633_peptide_translation
   794 H2O + 397 ATP + 397 GTP + 7 L-Tyrosyl-tRNA(Tyr) + 5 L-Alanyl-tRNA(Ala) + 10 L-Arginyl-tRNA(Arg) + 12 L-Asparaginyl-tRNA(Asn) + 3 L-Cysteinyl-tRNA(Cys) + 8 L-Glutaminyl-tRNA(Gln) + 8 Glycyl-tRNA(Gly) + 6 L-Histidyl-tRNA(His) + 12 L-Isoleucyl-tRNA(Ile) + 13 L-Leucyl-tRNA(Leu) + 12 L-Lysine-tRNA (Lys) + 3 L-Methionyl-tRNA (Met) + 13 L-Phenylalanyl-tRNA(Phe) + 6 L-Prolyl-tRNA(Pro) + 19 L-Seryl-tRNA(Ser) + 14 L-Threonyl-tRNA(Thr) + 2 L-Tryptophanyl-tRNA(Trp) + 23 L-Valyl-tRNA(Val) + 11 L-Aspartyl-tRNA(Asp) + 11 L-Glutamyl-tRNA(Glu) → 794 H+ + 794 Phosphate + 397 ADP + 397 GDP + 7 tRNA(Tyr) + 5 tRNA(Ala) + 10 tRNA(Arg) + 12 tRNA(Asn) + 3 tRNA(Cys) + 8 tRNA(Gln) + 8 tRNA(Gly) + 6 tRNA(His) + 12 tRNA(Ile) + 13 tRNA(Leu) + 12 tRNA(Lys) + 3 tRNA(Met) + 13 tRNA(Phe) + 6 tRNA(Pro) + 19 tRNA(Ser) + 14 tRNA(Thr) + 2 tRNA(Trp) + 23 tRNA(Val) + 11 tRNA(Asp) + 11 tRNA (Glu) + PAS_chr2-1_0633_peptide  (cytoplasm)

17126. r_PAS_chr2-1_0636_peptide_translation
   978 H2O + 489 ATP + 489 GTP + 7 L-Tyrosyl-tRNA(Tyr) + 10 L-Alanyl-tRNA(Ala) + 6 L-Arginyl-tRNA(Arg) + 21 L-Asparaginyl-tRNA(Asn) + 4 L-Cysteinyl-tRNA(Cys) + 11 L-Glutaminyl-tRNA(Gln) + 10 Glycyl-tRNA(Gly) + 7 L-Histidyl-tRNA(His) + 18 L-Isoleucyl-tRNA(Ile) + 34 L-Leucyl-tRNA(Leu) + 16 L-Lysine-tRNA (Lys) + 6 L-Methionyl-tRNA (Met) + 16 L-Phenylalanyl-tRNA(Phe) + 7 L-Prolyl-tRNA(Pro) + 17 L-Seryl-tRNA(Ser) + 10 L-Threonyl-tRNA(Thr) + 2 L-Tryptophanyl-tRNA(Trp) + 13 L-Valyl-tRNA(Val) + 15 L-Aspartyl-tRNA(Asp) + 14 L-Glutamyl-tRNA(Glu) → 978 H+ + 978 Phosphate + 489 ADP + 489 GDP + 7 tRNA(Tyr) + 10 tRNA(Ala) + 6 tRNA(Arg) + 21 tRNA(Asn) + 4 tRNA(Cys) + 11 tRNA(Gln) + 10 tRNA(Gly) + 7 tRNA(His) + 18 tRNA(Ile) + 34 tRNA(Leu) + 16 tRNA(Lys) + 6 tRNA(Met) + 16 tRNA(Phe) + 7 tRNA(Pro) + 17 tRNA(Ser) + 10 tRNA(Thr) + 2 tRNA(Trp) + 13 tRNA(Val) + 15 tRNA(Asp) + 14 tRNA (Glu) + PAS_chr2-1_0636_peptide  (cytoplasm)

17127. r_PAS_chr2-1_0644_peptide_translation
   1194 H2O + 597 ATP + 597 GTP + 14 L-Tyrosyl-tRNA(Tyr) + 46 L-Alanyl-tRNA(Ala) + 13 L-Arginyl-tRNA(Arg) + 13 L-Asparaginyl-tRNA(Asn) + 6 L-Cysteinyl-tRNA(Cys) + 7 L-Glutaminyl-tRNA(Gln) + 10 Glycyl-tRNA(Gly) + 3 L-Histidyl-tRNA(His) + 13 L-Isoleucyl-tRNA(Ile) + 28 L-Leucyl-tRNA(Leu) + 29 L-Lysine-tRNA (Lys) + 3 L-Methionyl-tRNA (Met) + 16 L-Phenylalanyl-tRNA(Phe) + 6 L-Prolyl-tRNA(Pro) + 24 L-Seryl-tRNA(Ser) + 5 L-Threonyl-tRNA(Thr) + 3 L-Tryptophanyl-tRNA(Trp) + 8 L-Valyl-tRNA(Val) + 25 L-Aspartyl-tRNA(Asp) + 26 L-Glutamyl-tRNA(Glu) → 1194 H+ + 1194 Phosphate + 597 ADP + 597 GDP + 14 tRNA(Tyr) + 46 tRNA(Ala) + 13 tRNA(Arg) + 13 tRNA(Asn) + 6 tRNA(Cys) + 7 tRNA(Gln) + 10 tRNA(Gly) + 3 tRNA(His) + 13 tRNA(Ile) + 28 tRNA(Leu) + 29 tRNA(Lys) + 3 tRNA(Met) + 16 tRNA(Phe) + 6 tRNA(Pro) + 24 tRNA(Ser) + 5 tRNA(Thr) + 3 tRNA(Trp) + 8 tRNA(Val) + 25 tRNA(Asp) + 26 tRNA (Glu) + PAS_chr2-1_0644_peptide  (cytoplasm)

17128. r_PAS_chr2-1_0699_peptide_translation
   4326 H2O + 2163 ATP + 2163 GTP + 46 L-Tyrosyl-tRNA(Tyr) + 49 L-Alanyl-tRNA(Ala) + 43 L-Arginyl-tRNA(Arg) + 57 L-Asparaginyl-tRNA(Asn) + 14 L-Cysteinyl-tRNA(Cys) + 43 L-Glutaminyl-tRNA(Gln) + 42 Glycyl-tRNA(Gly) + 26 L-Histidyl-tRNA(His) + 72 L-Isoleucyl-tRNA(Ile) + 139 L-Leucyl-tRNA(Leu) + 44 L-Lysine-tRNA (Lys) + 24 L-Methionyl-tRNA (Met) + 60 L-Phenylalanyl-tRNA(Phe) + 57 L-Prolyl-tRNA(Pro) + 123 L-Seryl-tRNA(Ser) + 54 L-Threonyl-tRNA(Thr) + 13 L-Tryptophanyl-tRNA(Trp) + 78 L-Valyl-tRNA(Val) + 43 L-Aspartyl-tRNA(Asp) + 54 L-Glutamyl-tRNA(Glu) → 4326 H+ + 4326 Phosphate + 2163 ADP + 2163 GDP + 46 tRNA(Tyr) + 49 tRNA(Ala) + 43 tRNA(Arg) + 57 tRNA(Asn) + 14 tRNA(Cys) + 43 tRNA(Gln) + 42 tRNA(Gly) + 26 tRNA(His) + 72 tRNA(Ile) + 139 tRNA(Leu) + 44 tRNA(Lys) + 24 tRNA(Met) + 60 tRNA(Phe) + 57 tRNA(Pro) + 123 tRNA(Ser) + 54 tRNA(Thr) + 13 tRNA(Trp) + 78 tRNA(Val) + 43 tRNA(Asp) + 54 tRNA (Glu) + PAS_chr2-1_0699_peptide  (cytoplasm)

17129. r_PAS_chr2-1_0772_peptide_translation
   1834 H2O + 917 ATP + 917 GTP + 17 L-Tyrosyl-tRNA(Tyr) + 25 L-Alanyl-tRNA(Ala) + 20 L-Arginyl-tRNA(Arg) + 19 L-Asparaginyl-tRNA(Asn) + 3 L-Cysteinyl-tRNA(Cys) + 15 L-Glutaminyl-tRNA(Gln) + 30 Glycyl-tRNA(Gly) + 15 L-Histidyl-tRNA(His) + 24 L-Isoleucyl-tRNA(Ile) + 49 L-Leucyl-tRNA(Leu) + 26 L-Lysine-tRNA (Lys) + 14 L-Methionyl-tRNA (Met) + 31 L-Phenylalanyl-tRNA(Phe) + 21 L-Prolyl-tRNA(Pro) + 35 L-Seryl-tRNA(Ser) + 20 L-Threonyl-tRNA(Thr) + 8 L-Tryptophanyl-tRNA(Trp) + 28 L-Valyl-tRNA(Val) + 32 L-Aspartyl-tRNA(Asp) + 26 L-Glutamyl-tRNA(Glu) → 1834 H+ + 1834 Phosphate + 917 ADP + 917 GDP + 17 tRNA(Tyr) + 25 tRNA(Ala) + 20 tRNA(Arg) + 19 tRNA(Asn) + 3 tRNA(Cys) + 15 tRNA(Gln) + 30 tRNA(Gly) + 15 tRNA(His) + 24 tRNA(Ile) + 49 tRNA(Leu) + 26 tRNA(Lys) + 14 tRNA(Met) + 31 tRNA(Phe) + 21 tRNA(Pro) + 35 tRNA(Ser) + 20 tRNA(Thr) + 8 tRNA(Trp) + 28 tRNA(Val) + 32 tRNA(Asp) + 26 tRNA (Glu) + PAS_chr2-1_0772_peptide  (cytoplasm)

17130. r_PAS_chr2-1_0788_peptide_translation
   1838 H2O + 919 ATP + 919 GTP + 19 L-Tyrosyl-tRNA(Tyr) + 15 L-Alanyl-tRNA(Ala) + 25 L-Arginyl-tRNA(Arg) + 26 L-Asparaginyl-tRNA(Asn) + 4 L-Cysteinyl-tRNA(Cys) + 13 L-Glutaminyl-tRNA(Gln) + 20 Glycyl-tRNA(Gly) + 14 L-Histidyl-tRNA(His) + 37 L-Isoleucyl-tRNA(Ile) + 49 L-Leucyl-tRNA(Leu) + 29 L-Lysine-tRNA (Lys) + 10 L-Methionyl-tRNA (Met) + 18 L-Phenylalanyl-tRNA(Phe) + 20 L-Prolyl-tRNA(Pro) + 52 L-Seryl-tRNA(Ser) + 25 L-Threonyl-tRNA(Thr) + 7 L-Tryptophanyl-tRNA(Trp) + 30 L-Valyl-tRNA(Val) + 25 L-Aspartyl-tRNA(Asp) + 21 L-Glutamyl-tRNA(Glu) → 1838 H+ + 1838 Phosphate + 919 ADP + 919 GDP + 19 tRNA(Tyr) + 15 tRNA(Ala) + 25 tRNA(Arg) + 26 tRNA(Asn) + 4 tRNA(Cys) + 13 tRNA(Gln) + 20 tRNA(Gly) + 14 tRNA(His) + 37 tRNA(Ile) + 49 tRNA(Leu) + 29 tRNA(Lys) + 10 tRNA(Met) + 18 tRNA(Phe) + 20 tRNA(Pro) + 52 tRNA(Ser) + 25 tRNA(Thr) + 7 tRNA(Trp) + 30 tRNA(Val) + 25 tRNA(Asp) + 21 tRNA (Glu) + PAS_chr2-1_0788_peptide  (cytoplasm)

17131. r_PAS_chr2-1_0892_peptide_translation
   1538 H2O + 769 ATP + 769 GTP + 7 L-Tyrosyl-tRNA(Tyr) + 44 L-Alanyl-tRNA(Ala) + 15 L-Arginyl-tRNA(Arg) + 38 L-Asparaginyl-tRNA(Asn) + 24 L-Glutaminyl-tRNA(Gln) + 33 Glycyl-tRNA(Gly) + 3 L-Histidyl-tRNA(His) + 11 L-Isoleucyl-tRNA(Ile) + 24 L-Leucyl-tRNA(Leu) + 7 L-Lysine-tRNA (Lys) + 24 L-Methionyl-tRNA (Met) + 14 L-Phenylalanyl-tRNA(Phe) + 28 L-Prolyl-tRNA(Pro) + 38 L-Seryl-tRNA(Ser) + 24 L-Threonyl-tRNA(Thr) + 13 L-Valyl-tRNA(Val) + 15 L-Aspartyl-tRNA(Asp) + 22 L-Glutamyl-tRNA(Glu) → 1538 H+ + 1538 Phosphate + 769 ADP + 769 GDP + 7 tRNA(Tyr) + 44 tRNA(Ala) + 15 tRNA(Arg) + 38 tRNA(Asn) + 24 tRNA(Gln) + 33 tRNA(Gly) + 3 tRNA(His) + 11 tRNA(Ile) + 24 tRNA(Leu) + 7 tRNA(Lys) + 24 tRNA(Met) + 14 tRNA(Phe) + 28 tRNA(Pro) + 38 tRNA(Ser) + 24 tRNA(Thr) + 13 tRNA(Val) + 15 tRNA(Asp) + 22 tRNA (Glu) + PAS_chr2-1_0892_peptide  (cytoplasm)

17132. r_PAS_chr2-2_0066_peptide_translation
   1614 H2O + 807 ATP + 807 GTP + 12 L-Tyrosyl-tRNA(Tyr) + 25 L-Alanyl-tRNA(Ala) + 18 L-Arginyl-tRNA(Arg) + 12 L-Asparaginyl-tRNA(Asn) + 10 L-Cysteinyl-tRNA(Cys) + 23 L-Glutaminyl-tRNA(Gln) + 50 Glycyl-tRNA(Gly) + 6 L-Histidyl-tRNA(His) + 24 L-Isoleucyl-tRNA(Ile) + 25 L-Leucyl-tRNA(Leu) + 33 L-Lysine-tRNA (Lys) + 8 L-Methionyl-tRNA (Met) + 12 L-Phenylalanyl-tRNA(Phe) + 22 L-Prolyl-tRNA(Pro) + 23 L-Seryl-tRNA(Ser) + 15 L-Threonyl-tRNA(Thr) + 29 L-Valyl-tRNA(Val) + 28 L-Aspartyl-tRNA(Asp) + 28 L-Glutamyl-tRNA(Glu) → 1614 H+ + 1614 Phosphate + 807 ADP + 807 GDP + 12 tRNA(Tyr) + 25 tRNA(Ala) + 18 tRNA(Arg) + 12 tRNA(Asn) + 10 tRNA(Cys) + 23 tRNA(Gln) + 50 tRNA(Gly) + 6 tRNA(His) + 24 tRNA(Ile) + 25 tRNA(Leu) + 33 tRNA(Lys) + 8 tRNA(Met) + 12 tRNA(Phe) + 22 tRNA(Pro) + 23 tRNA(Ser) + 15 tRNA(Thr) + 29 tRNA(Val) + 28 tRNA(Asp) + 28 tRNA (Glu) + PAS_chr2-2_0066_peptide  (cytoplasm)

17133. r_PAS_chr2-2_0087_peptide_translation
   730 H2O + 365 ATP + 365 GTP + 5 L-Tyrosyl-tRNA(Tyr) + 12 L-Alanyl-tRNA(Ala) + 10 L-Arginyl-tRNA(Arg) + 13 L-Asparaginyl-tRNA(Asn) + L-Cysteinyl-tRNA(Cys) + 6 L-Glutaminyl-tRNA(Gln) + 12 Glycyl-tRNA(Gly) + 4 L-Histidyl-tRNA(His) + 10 L-Isoleucyl-tRNA(Ile) + 24 L-Leucyl-tRNA(Leu) + 10 L-Lysine-tRNA (Lys) + 5 L-Methionyl-tRNA (Met) + 8 L-Phenylalanyl-tRNA(Phe) + 4 L-Prolyl-tRNA(Pro) + 9 L-Seryl-tRNA(Ser) + 9 L-Threonyl-tRNA(Thr) + 4 L-Tryptophanyl-tRNA(Trp) + 13 L-Valyl-tRNA(Val) + 11 L-Aspartyl-tRNA(Asp) + 12 L-Glutamyl-tRNA(Glu) → 730 H+ + 730 Phosphate + 365 ADP + 365 GDP + 5 tRNA(Tyr) + 12 tRNA(Ala) + 10 tRNA(Arg) + 13 tRNA(Asn) + tRNA(Cys) + 6 tRNA(Gln) + 12 tRNA(Gly) + 4 tRNA(His) + 10 tRNA(Ile) + 24 tRNA(Leu) + 10 tRNA(Lys) + 5 tRNA(Met) + 8 tRNA(Phe) + 4 tRNA(Pro) + 9 tRNA(Ser) + 9 tRNA(Thr) + 4 tRNA(Trp) + 13 tRNA(Val) + 11 tRNA(Asp) + 12 tRNA (Glu) + PAS_chr2-2_0087_peptide  (cytoplasm)

17134. r_PAS_chr2-2_0114_peptide_translation
   1510 H2O + 755 ATP + 755 GTP + 19 L-Tyrosyl-tRNA(Tyr) + 19 L-Alanyl-tRNA(Ala) + 24 L-Arginyl-tRNA(Arg) + 20 L-Asparaginyl-tRNA(Asn) + 13 L-Cysteinyl-tRNA(Cys) + 17 L-Glutaminyl-tRNA(Gln) + 22 Glycyl-tRNA(Gly) + 7 L-Histidyl-tRNA(His) + 26 L-Isoleucyl-tRNA(Ile) + 42 L-Leucyl-tRNA(Leu) + 23 L-Lysine-tRNA (Lys) + 6 L-Methionyl-tRNA (Met) + 28 L-Phenylalanyl-tRNA(Phe) + 12 L-Prolyl-tRNA(Pro) + 19 L-Seryl-tRNA(Ser) + 18 L-Threonyl-tRNA(Thr) + 13 L-Tryptophanyl-tRNA(Trp) + 21 L-Valyl-tRNA(Val) + 13 L-Aspartyl-tRNA(Asp) + 15 L-Glutamyl-tRNA(Glu) → 1510 H+ + 1510 Phosphate + 755 ADP + 755 GDP + 19 tRNA(Tyr) + 19 tRNA(Ala) + 24 tRNA(Arg) + 20 tRNA(Asn) + 13 tRNA(Cys) + 17 tRNA(Gln) + 22 tRNA(Gly) + 7 tRNA(His) + 26 tRNA(Ile) + 42 tRNA(Leu) + 23 tRNA(Lys) + 6 tRNA(Met) + 28 tRNA(Phe) + 12 tRNA(Pro) + 19 tRNA(Ser) + 18 tRNA(Thr) + 13 tRNA(Trp) + 21 tRNA(Val) + 13 tRNA(Asp) + 15 tRNA (Glu) + PAS_chr2-2_0114_peptide  (cytoplasm)

17135. r_PAS_chr2-2_0180_peptide_translation
   610 H2O + 305 ATP + 305 GTP + 8 L-Tyrosyl-tRNA(Tyr) + 6 L-Alanyl-tRNA(Ala) + 2 L-Arginyl-tRNA(Arg) + 12 L-Asparaginyl-tRNA(Asn) + L-Cysteinyl-tRNA(Cys) + 10 L-Glutaminyl-tRNA(Gln) + 9 Glycyl-tRNA(Gly) + 3 L-Histidyl-tRNA(His) + 12 L-Isoleucyl-tRNA(Ile) + 19 L-Leucyl-tRNA(Leu) + 9 L-Lysine-tRNA (Lys) + 5 L-Methionyl-tRNA (Met) + 7 L-Phenylalanyl-tRNA(Phe) + 6 L-Prolyl-tRNA(Pro) + 13 L-Seryl-tRNA(Ser) + 11 L-Threonyl-tRNA(Thr) + 9 L-Valyl-tRNA(Val) + 4 L-Aspartyl-tRNA(Asp) + 6 L-Glutamyl-tRNA(Glu) → 610 H+ + 610 Phosphate + 305 ADP + 305 GDP + 8 tRNA(Tyr) + 6 tRNA(Ala) + 2 tRNA(Arg) + 12 tRNA(Asn) + tRNA(Cys) + 10 tRNA(Gln) + 9 tRNA(Gly) + 3 tRNA(His) + 12 tRNA(Ile) + 19 tRNA(Leu) + 9 tRNA(Lys) + 5 tRNA(Met) + 7 tRNA(Phe) + 6 tRNA(Pro) + 13 tRNA(Ser) + 11 tRNA(Thr) + 9 tRNA(Val) + 4 tRNA(Asp) + 6 tRNA (Glu) + PAS_chr2-2_0180_peptide  (cytoplasm)

17136. r_PAS_chr2-2_0185_peptide_translation
   1406 H2O + 703 ATP + 703 GTP + 17 L-Tyrosyl-tRNA(Tyr) + 17 L-Alanyl-tRNA(Ala) + 18 L-Arginyl-tRNA(Arg) + 16 L-Asparaginyl-tRNA(Asn) + 5 L-Cysteinyl-tRNA(Cys) + 14 L-Glutaminyl-tRNA(Gln) + 19 Glycyl-tRNA(Gly) + 11 L-Histidyl-tRNA(His) + 15 L-Isoleucyl-tRNA(Ile) + 33 L-Leucyl-tRNA(Leu) + 24 L-Lysine-tRNA (Lys) + 9 L-Methionyl-tRNA (Met) + 17 L-Phenylalanyl-tRNA(Phe) + 16 L-Prolyl-tRNA(Pro) + 26 L-Seryl-tRNA(Ser) + 14 L-Threonyl-tRNA(Thr) + 17 L-Tryptophanyl-tRNA(Trp) + 17 L-Valyl-tRNA(Val) + 21 L-Aspartyl-tRNA(Asp) + 25 L-Glutamyl-tRNA(Glu) → 1406 H+ + 1406 Phosphate + 703 ADP + 703 GDP + 17 tRNA(Tyr) + 17 tRNA(Ala) + 18 tRNA(Arg) + 16 tRNA(Asn) + 5 tRNA(Cys) + 14 tRNA(Gln) + 19 tRNA(Gly) + 11 tRNA(His) + 15 tRNA(Ile) + 33 tRNA(Leu) + 24 tRNA(Lys) + 9 tRNA(Met) + 17 tRNA(Phe) + 16 tRNA(Pro) + 26 tRNA(Ser) + 14 tRNA(Thr) + 17 tRNA(Trp) + 17 tRNA(Val) + 21 tRNA(Asp) + 25 tRNA (Glu) + PAS_chr2-2_0185_peptide  (cytoplasm)